Xylan Metabolism in an organism or community that the file does not name
Subsystem of SRR9220400.asm1 (Gibbons-Lab/2021_microbiome_course_data), a genome-scale metabolic model of an organism or community that the file does not name. It holds 4 reactions and 1 gene.
The model file names no subsystems; reactions are grouped by the subsystem or pathway that their identifiers have in BiGG, VMH, KEGG or MetaCyc, so a group may be only a fragment of its pathway.

1. Alpha-glucuronidase, de-branching xylan
   H2O + Xylan (4 backbone units, 1 glcur side chain) <=> D-Glucuronate + Xylotetraose  (cytosol)

2. Exo-xylosidase
   3 H2O + Xylotetraose <=> 4 D-Xylose  (cytosol)
   Genes: k141_103_66

3. Exo-xylosidase
   2 H2O + Xylotriose <=> 3 D-Xylose  (cytosol)
   Genes: k141_103_66

4. Exo-xylosidase
   H2O + Xylobiose <=> 2 D-Xylose  (cytosol)
   Genes: k141_103_66